Organism: Haemophilus parainfluenzae
Category: Metabolite Pathway / Metabolic
Propagated by homology from SMP0653536

## Summary
The metabolism of 1-Acyl-sn-glycero-3-phosphoethanolamine compounds represents a tightly coordinated sequence of biosynthetic and degradative processes that connect lipid metabolism with central carbon pathways such as glycolysis. The pathway typically begins with the formation of glycerol 3-phosphate, generated through the NADPH-dependent reduction of dihydroxyacetone phosphate (DHAP) by glycerol-3-phosphate dehydrogenase, linking the lipid pathway to glycolytic intermediates. This glycerol 3-phosphate then serves as a foundational scaffold for phospholipid biosynthesis. In the first acylation step, glycerol-3-phosphate acyltransferase transfers an acyl group from a corresponding acyl-CoA (such as lauroyl-, myristoyl-, or palmitoyl-CoA) to the sn-1 position, producing a lysophosphatidic acid (LysoPA) species. A second acyl chain, typically unsaturated, is added at the sn-2 position by 1-acylglycerol-3-phosphate O-acyltransferase, forming a fully acylated phosphatidic acid (PA). This PA is then activated by CDP-diglyceride synthetase using cytidine triphosphate (CTP) to yield CDP-diacylglycerol (CDP-DG), a key intermediate in the biosynthesis of phospholipids. Through the action of phosphatidylserine synthase, L-serine is incorporated to form phosphatidylserine (PS), which is subsequently decarboxylated by phosphatidylserine decarboxylase to produce phosphatidylethanolamine (PE). This PE can then undergo N-acylation of its ethanolamine headgroup, catalyzed by phospholipase A1, which transfers an additional acyl group (often saturated) from an acyl-CoA to form 1-Acyl-sn-glycero-3-phosphoethanolamine (N-acyl-PE). At this point, the N-acyl-PE molecule may function as a membrane-associated signaling or structural lipid. However, it can also be routed back into central metabolism. Glycerophosphoryl diester phosphodiesterase hydrolyzes the compound to yield 1-acyl-sn-glycerol 3-phosphate, ethanolamine, and a proton. The liberated ethanolamine is further catabolized by ethanolamine ammonia-lyase, which converts it into acetaldehyde and ammonia. Acetaldehyde is then oxidized by acetaldehyde dehydrogenase in the presence of NAD⁺ and Coenzyme A to form acetyl-CoA, a core metabolic intermediate that feeds directly into the TCA cycle or glycolysis via the acetyl-CoA.

Pathway: 2-Acyl-sn-glycero-3-phosphoglycerol (N-C16:0) metabolism (SMP0685645)